One subsystem of AGORA2 Escherichia coli MP021552 12, a genome-scale metabolic model of Escherichia coli MP021552 12, version 2.01: 6 reactions and 2 genes.

1. 7-alpha-hydroxysteroid dehydrogenase
   Cholate + NAD+ ⇌ 3alpha,12alpha-Dihydroxy-7-oxo-5beta-cholanate + H+ + NADH  (cytosol)

2. 7-alpha hydroxysteroid dehydrogenase, NAD+ dependent, cholate specific, periplasmatic
   Cholate [periplasm] + NAD+ [cytosol] ⇌ 3alpha,12alpha-Dihydroxy-7-oxo-5beta-cholanate [periplasm] + H+ [cytosol] + NADH [cytosol]

3. 7-alpha hydroxysteroid dehydrogenase, NAD+ dependent, chenodeoxycholate specific, periplasmatic
   chenodeoxycholate [periplasm] + NAD+ [cytosol] ⇌ 7-Dehydrochenodeoxycholate [periplasm] + H+ [cytosol] + NADH [cytosol]

4. Glycodeoxycholate hydrolysis by bile salt hydrolase (EC 3.5.1.24), periplasmatic
   Glycodeoxycholic Acid + H2O → deoxycholic acid + Glycine + H+  (periplasm)

5. rxn03289
   3alpha,7alpha,12alpha,24-Tetrahydroxy-5beta-cholestanoyl-CoA + NAD+ ⇌ 3alpha,7alpha,12alpha-trihydroxy-24-oxo-5beta-cholestan-26-oyl-CoA(4-) + H+ + NADH  (cytosol)
   Genes: ECMP02155212_RS05425 or ECMP02155212_RS12870

6. Taurodeoxycholate hydrolysis by bile salt hydrolase (EC 3.5.1.24), periplasmatic
   H2O + Taurodeoxycholic acid → deoxycholic acid + Taurine  (periplasm)

Subsystem: Bile acid metabolism